KBase model GCF_000982715.1: Lipopolysaccharide Biosynthesis / Recycling
Organism: Rhodococcus aetherivorans
10 reactions.
The model file names no subsystems; reactions are grouped by the subsystem or pathway that their identifiers have in BiGG, VMH, KEGG or MetaCyc, so a group may be only a fragment of its pathway.

reaction | equation | compartment | EC | gene rule | PMID
rxn08708_c0: LPS heptose kinase I (LPS core synthesis) | ATP + heptosyl-heptosyl-kdo2-lipidA → ADP + 4 H+ + phospho-heptosyl-heptosyl-kdo2-lipidA | cytosol | - | - | -
rxn08712_c0: heptosyltransferase III (LPS core synthesis) | ADP-L-glycero-D-manno-heptose + phospho-heptosyl-heptosyl-kdo2-lipidA → ADP + heptosyl-phospho-heptosyl-heptosyl-kdo2-lipidA | cytosol | - | - | -
rxn08709_c0: LPS heptose kinase II (LPS core synthesis) | ATP + heptosyl-phospho-heptosyl-heptosyl-kdo2-lipidA → ADP + H+ + phospho-heptosyl-phospho-heptosyl-heptosyl-kdo2-lipidA | cytosol | - | - | -
rxn08954_c0: 3-deoxy-D-manno-octulosonic acid transferase III (LPS core biosynthesis) | CMP-KDO + phospho-heptosyl-phospho-heptosyl-heptosyl-kdo2-lipidA → CMP + H+ + kdo-phospho-heptosyl-phospho-heptosyl-heptosyl-kdo2-lipidA | cytosol | - | - | -
rxn09225_c0: rhamnosyltransferase I (LPS core biosynthesis) | 4 H+ + dTDP-rhamnose + kdo-phospho-heptosyl-phospho-heptosyl-heptosyl-kdo2-lipidA → dTDP + inner core oligosaccharide lipid A | cytosol | - | - | -
rxn08618_c0: glucosyltransferase I (LPS core synthesis) | UDP-glucose + inner core oligosaccharide lipid A → UDP + 4 H+ + glucosyl-inner core oligosaccharide lipid A | cytosol | - | - | -
rxn08583_c0: galactosyltransferase I (LPS core synthesis) | UDP-glucose + glucosyl-inner core oligosaccharide lipid A → UDP + galactosyl-glucosyl-inner core oligosaccharide lipid A | cytosol | - | - | -
rxn08619_c0: glucosyltransferase II (LPS core synthesis) | UDP-glucose + galactosyl-glucosyl-inner core oligosaccharide lipid A → UDP + glucosyl-galactosyl-glucosyl-inner core oligosaccharide lipid A | cytosol | - | - | -
rxn08620_c0: glucosyltransferase III (LPS core synthesis) | UDP-glucose + glucosyl-galactosyl-glucosyl-inner core oligosaccharide lipid A → UDP + glucosyl-glucosyl-galactosyl-glucosyl-inner core oligosaccharide lipid A | cytosol | - | - | -
rxn08713_c0: heptosyltransferase IV (LPS core synthesis) | ADP-L-glycero-D-manno-heptose + glucosyl-glucosyl-galactosyl-glucosyl-inner core oligosaccharide lipid A → ADP + core oligosaccharide lipid A | cytosol | - | - | -